One subsystem of SRR9275034.asm1 (Gibbons-Lab/2021_microbiome_course_data), a genome-scale metabolic model of an organism or community that the file does not name: 97 reactions and 64 genes.
The model file names no subsystems; reactions are grouped by the subsystem or pathway that their identifiers have in BiGG, VMH, KEGG or MetaCyc, so a group may be only a fragment of its pathway.

reaction | equation | compartment | EC | gene rule | PMID
S-Propane-1,2-diol facilitated transport | (S)-Propane-1,2-diol [extracellular space] ⇌ (S)-Propane-1,2-diol [cytosol] | several | - | k141_45_32 | -
Lacaldehyde reductase (S-propane-1,2-diol forming) | H+ + L-Lactaldehyde + NADH ⇌ (S)-Propane-1,2-diol + NAD+ | cytosol | 1.1.1.77 | k141_34_6 | -
2-dehydro-3-deoxy-D-arabinonate Aldolase | 2-dehydro-3-deoxy-D-arabinonate ⇌ Glycolaldehyde + Pyruvate | cytosol | - | k141_20_8 | -
2-dehydro-D-gluconate reductase (NADH) | 2-Dehydro-D-gluconate + H+ + NADH → D-Gluconate + NAD+ | cytosol | - | k141_52_6 | -
Gluconokinase | ATP + D-Gluconate → 6-Phospho-D-gluconate + ADP + H+ | cytosol | 2.7.1.12 | k141_35_49 | -
Phosphogluconate phosphatase | 6-Phospho-D-gluconate + H2O → D-Gluconate + Phosphate | cytosol | - | k141_12_25 or k141_52_66 | -
2-dehydro-D-gluconate reductase (NADPH) | 2-Dehydro-D-gluconate + H+ + NADPH → D-Gluconate + NADP+ | cytosol | 1.1.1.215 | k141_52_6 | -
Alpha-amylase (periplasm) | 1,4-alpha-D-glucan → Maltohexaose | periplasm | - | k141_12_52 or k141_19_1 | -
Arbutin 6-phosphate glucohydrolase | Arbutin 6-phosphate + H2O → D-Glucose 6-phosphate + Hydroquinone | cytosol | 3.2.1.86 | k141_0_166 | -
Phosphoglucomutase | D-Glucose 1-phosphate ⇌ D-Glucose 6-phosphate | cytosol | 5.4.2.2, 5.4.2.5, 5.4.2.8 | k141_12_25 or k141_20_5 or k141_35_214 or k141_52_66 | -
N-acetylmuramate 6-phosphate hydrolase | N-acetylmuramate 6-phosphate + H2O → N-Acetyl-D-glucosamine 6-phosphate + D-Lactate | cytosol | 4.2.1.126 | - | -
N-acetylmannosamine 6-phosphate epimerase | N-Acetyl-D-mannosamine 6-phosphate ⇌ N-Acetyl-D-glucosamine 6-phosphate | cytosol | 5.1.3.9 | - | -
Adenosine hydrolase | Adenosine + H2O → Adenine + D-Ribose | cytosol | 3.2.2.1, 3.2.2.7, 3.2.2.8 | k141_40_22 | -
Ribokinase | ATP + D-Ribose → ADP + H+ + Alpha-D-Ribose 5-phosphate | cytosol | 2.7.1.15 | k141_45_25 | -
Phosphopentomutase | Alpha-D-Ribose 1-phosphate ⇌ Alpha-D-Ribose 5-phosphate | cytosol | 5.4.2.2, 5.4.2.7 | k141_20_5 or k141_35_214 | -
Ribose 5-phosphate phosphatase | H2O + Alpha-D-Ribose 5-phosphate → Phosphate + D-Ribose | cytosol | - | k141_34_68 or k141_40_217 or k141_52_66 | -
Alcohol dehydrogenase (methanol) | Methanol + NAD+ ⇌ Formaldehyde + H+ + NADH | cytosol | 1.1.1.244 | k141_34_6 | -
Alcohol dehydrogenase (glycerol) | D-Glyceraldehyde + H+ + NADH ⇌ Glycerol + NAD+ | cytosol | 1.1.1.21, 1.1.1.72 | k141_34_6 or k141_35_168 | -
Alcohol dehydrogenase (butanol) | Butanol + NAD+ ⇌ Butanal + H+ + NADH | cytosol | 1.1.1.- | k141_34_6 or k141_35_168 | -
Aldehyde dehydrogenase (butanal, NAD) | Butanal + H2O + NAD+ → Butyrate (n-C4:0) + 2 H+ + NADH | cytosol | - | - | -
Aldehyde dehydrogenase (phenylacetaldehyde, NAD) | H2O + NAD+ + Phenylacetaldehyde ⇌ 2 H+ + NADH + Phenylacetic acid | cytosol | 1.2.1.39, 1.2.1.5 | - | -
N-acetyl-D-mannosamine kinase | N-Acetyl-D-mannosamine + ATP → N-Acetyl-D-mannosamine 6-phosphate + ADP + H+ | cytosol | 2.7.1.60 | k141_20_36 or k141_34_36 or k141_34_50 | -
L-arabinose isomerase | L-Arabinose ⇌ L-Ribulose | cytosol | 5.3.1.4, 5.3.1.5 | k141_45_88 | -
L-ribulokinase (L-ribulose) | ATP + L-Ribulose → ADP + H+ + L-Ribulose 5-phosphate | cytosol | 2.7.1.16 | k141_45_86 | -
L-ribulose-phosphate 4-epimerase | L-Ribulose 5-phosphate ⇌ D-Xylulose 5-phosphate | cytosol | 5.1.3.4 | k141_43_143 or k141_45_87 | -
L-ascorbate 6-phosphate lactonase | L-ascorbate-6-phosphate + H2O → 3-keto-L-gulonate-6-phosphate + H+ | cytosol | 3.1.1.- | - | -
3-keto-L-gulonate 6-phosphate decarboxylase | 3-keto-L-gulonate-6-phosphate + H+ → CO2 + L-Xylulose 5-phosphate | cytosol | 4.1.1.85 | - | -
L-xylulose 5-phosphate 3-epimerase | L-Xylulose 5-phosphate → L-Ribulose 5-phosphate | cytosol | 5.-.-.-, 5.1.3.22 | - | -
6-phospho-beta-glucosidase | 6-Phospho-beta-D-glucosyl-(1,4)-D-glucose + H2O → D-Glucose 6-phosphate + D-Glucose | cytosol | - | k141_0_166 or k141_3_37 | -
Xylose isomerase | D-Glucose ⇌ D-Fructose | cytosol | 5.3.1.5 | k141_34_25 | -
Hexokinase (D-fructose:ATP) | ATP + D-Fructose → ADP + D-Fructose 6-phosphate + H+ | cytosol | 2.7.1.1, 2.7.1.4 | k141_20_36 or k141_45_25 | -
D-fructose 6-phosphate phosphatase | D-Fructose 6-phosphate + H2O → D-Fructose + Phosphate | cytosol | - | k141_34_68 or k141_40_217 or k141_52_66 | -
Mannitol-1-phosphate 5-dehydrogenase | D-Mannitol 1-phosphate + NAD+ ⇌ D-Fructose 6-phosphate + H+ + NADH | cytosol | 1.1.1.17 | - | -
Mannose-6-phosphate isomerase | D-Mannose 6-phosphate ⇌ D-Fructose 6-phosphate | cytosol | 5.3.1.8 | k141_43_102 or k141_43_64 | -
Sorbitol-6-phosphate dehydrogenase | NAD+ + D-Sorbitol 6-phosphate ⇌ D-Fructose 6-phosphate + H+ + NADH | cytosol | 1.1.1.140 | - | -
3,5-cyclic-nucleotide phosphodiesterase | Cyclic diguanosine monophosphate + H2O → 5-Phosphoguanylyl(3->5)guanosine + H+ | cytosol | - | k141_45_99 or k141_49_59 | -
Cytidine hydrolase | Cytidine + H2O → Cytosine + D-Ribose | cytosol | 3.2.2.3, 3.2.2.8 | k141_40_22 | -
Diacetylchitobiose-6-phosphate hydrolase | Diacetylchitobiose-6-phosphate + H2O → N-Acetyl-D-glucosamine 6-phosphate + N-Acetyl-D-glucosamine | cytosol | - | - | -
2,5-diketo-D-gluconate reductase | 2,5-diketo-D-gluconate + H+ + NADPH → 2-Dehydro-L-gulonate + NADP+ | cytosol | - | k141_40_45 or k141_45_97 | -
2-dehydro-L-gulonate reductase (NADH) | 2-Dehydro-L-gulonate + H+ + NADH → L-Idonate + NAD+ | cytosol | - | k141_52_6 | -
L-idonate 5-dehydrogenase | 5-Dehydro-D-gluconate + H+ + NADH ⇌ L-Idonate + NAD+ | cytosol | 1.1.1.264, 1.1.1.366 | - | -
2-dehydro-L-gulonate reductase (NADPH) | 2-Dehydro-L-gulonate + H+ + NADPH → L-Idonate + NADP+ | cytosol | - | k141_52_6 | -
2,5-diketo-D-gluconate reductase (NADH) | 2,5-diketo-D-gluconate + H+ + NADH → 5-Dehydro-D-gluconate + NAD+ | cytosol | - | k141_52_6 | -
5-dehydro-D-gluconate reductase | 5-Dehydro-D-gluconate + H+ + NADPH → D-Gluconate + NADP+ | cytosol | 1.1.1.69 | k141_21_34 | -
2,5-diketo-D-gluconate reductase (NADPH) | 2,5-diketo-D-gluconate + H+ + NADPH → 5-Dehydro-D-gluconate + NADP+ | cytosol | 1.1.1.215 | k141_52_6 | -
Deoxyribokinase | ATP + Deoxyribose → 2-Deoxy-D-ribose 5-phosphate + ADP + H+ | cytosol | 2.7.1.15 | k141_45_25 | -
Deoxyribose-phosphate aldolase | 2-Deoxy-D-ribose 5-phosphate → Acetaldehyde + Glyceraldehyde 3-phosphate | cytosol | 4.1.2.4 | - | -
D-fructose 1-phosphate phosphatase | D-Fructose 1-phosphate + H2O → D-Fructose + Phosphate | cytosol | - | k141_40_217 or k141_52_66 | -
L-fuculose 1-phosphate aldolase | L-Fuculose 1-phosphate ⇌ Dihydroxyacetone phosphate + L-Lactaldehyde | cytosol | 4.1.2.17 | k141_45_87 | -
Alkaline phosphatase | Dihydroxyacetone phosphate + H2O → Dihydroxyacetone + Phosphate | cytosol | 3.1.3.1, 3.1.3.2 | k141_12_39 or k141_52_66 | -
Dihydroxyacetone phosphotransferase | Dihydroxyacetone + Phosphoenolpyruvate → Dihydroxyacetone phosphate + Pyruvate | cytosol | 2.7.1.121 | k141_35_16 | -
Glycerol-3-phosphate dehydrogenase (NADP) | Glycerol 3-phosphate + NADP+ ⇌ Dihydroxyacetone phosphate + H+ + NADPH | cytosol | 1.1.1.94 | k141_35_35 | -
Beta-fructofuranosidase | H2O + Sucrose 6-phosphate → D-Fructose + D-Glucose 6-phosphate | cytosol | 3.2.1.26 | k141_40_37 | -
Glycerol 2-phosphate phosphatase (periplasmic) | Glycerol 2-phosphate + H2O → Glycerol + Phosphate | periplasm | 3.1.3.19 | k141_12_39 | -
Glycerol-3-phosphatase | Glycerol 3-phosphate + H2O → Glycerol + Phosphate | cytosol | 3.1.3.2, 3.1.3.21 | k141_34_68 | -
A-galactosidase (melibiose) | H2O + Melibiose → D-Galactose + D-Glucose | cytosol | 3.2.1.22 | k141_12_52 or k141_20_42 or k141_3_9 | -
Galactokinase | ATP + D-Galactose ⇌ ADP + Alpha-D-Galactose 1-phosphate + H+ | cytosol | 2.7.1.6 | k141_20_44 | -
UDPglucose--hexose-1-phosphate uridylyltransferase | Alpha-D-Galactose 1-phosphate + UDPglucose ⇌ D-Glucose 1-phosphate + UDPgalactose | cytosol | 2.7.7.12 | k141_20_45 | -
Maltodextrin phosphorylase (maltopentaose) | Maltopentaose + Phosphate ⇌ D-Glucose 1-phosphate + Maltotetraose | cytosol | 2.4.1.1 | k141_0_108 | -
Maltodextrin phosphorylase (maltohexaose) | Maltohexaose + Phosphate ⇌ D-Glucose 1-phosphate + Maltopentaose | cytosol | 2.4.1.1 | k141_0_108 | -
Maltodextrin phosphorylase (maltoheptaose) | Maltoheptaose + Phosphate ⇌ D-Glucose 1-phosphate + Maltohexaose | cytosol | 2.4.1.1 | k141_0_108 | -
Amylomaltase (maltohexaose) | Maltose + Maltohexaose → D-Glucose + Maltoheptaose | cytosol | 2.4.1.25 | k141_12_53 or k141_35_160 | -
Maltodextrin glucosidase (maltoheptaose) | H2O + Maltoheptaose → D-Glucose + Maltohexaose | cytosol | 3.2.1.20 | k141_12_52 or k141_20_42 or k141_3_4 | -
Maltodextrin glucosidase (maltohexaose) | H2O + Maltohexaose → D-Glucose + Maltopentaose | cytosol | 3.2.1.20 | k141_12_52 or k141_20_42 or k141_3_4 | -
Amylomaltase (maltopentaose) | Maltose + Maltopentaose → D-Glucose + Maltohexaose | cytosol | 2.4.1.25 | k141_12_53 or k141_35_160 | -
Maltodextrin glucosidase (maltopentaose) | H2O + Maltopentaose → D-Glucose + Maltotetraose | cytosol | 3.2.1.20, 3.2.1.74 | k141_12_52 or k141_20_42 or k141_3_4 | -
Amylomaltase (maltotetraose) | Maltose + Maltotetraose → D-Glucose + Maltopentaose | cytosol | 2.4.1.25 | k141_12_53 or k141_35_160 | -
Maltodextrin glucosidase (maltotetraose) | H2O + Maltotetraose → D-Glucose + Maltotriose | cytosol | - | k141_12_52 or k141_20_42 or k141_3_4 | -
Amylomaltase (maltotriose) | Maltose + Maltotriose → D-Glucose + Maltotetraose | cytosol | 2.4.1.25 | k141_12_53 or k141_35_160 | -
Maltodextrin glucosidase (maltotriose) | H2O + Maltotriose → D-Glucose + Maltose | cytosol | 3.2.1.20 | k141_12_52 or k141_20_42 or k141_3_32 or k141_3_4 | -
Maltose trehalose isomerase | Trehalose ⇌ Maltose | cytosol | 5.4.99.16 | k141_12_52 or k141_12_54 or k141_3_4 | -
UDPglucose 4-epimerase | UDPglucose ⇌ UDPgalactose | cytosol | 5.1.3.2 | k141_34_4 | -
Galactitol-1-phosphate dehydrogenase | Galactitol 1-phosphate + NAD+ ⇌ H+ + NADH + D-Tagatose 6-phosphate | cytosol | 1.1.1.251 | k141_35_164 | -
Hydroxypyruvate reductase (NADH) | H+ + Hydroxypyruvate + NADH → (R)-Glycerate + NAD+ | cytosol | 1.1.1.26, 1.1.1.29, 1.1.1.81 | k141_40_92 or k141_40_97 or k141_52_6 | -
Hydroxypyruvate reductase (NADPH) | H+ + Hydroxypyruvate + NADPH → (R)-Glycerate + NADP+ | cytosol | 1.1.1.79, 1.1.1.81 | k141_40_97 or k141_52_6 | -
Myo-Inositol:oxygen oxidoreductase | Myo-Inositol + O2 ⇌ D-Glucuronate + H2O + H+ | cytosol | 1.13.99.1 | - | -
B-galactosidase | H2O + Lactose → D-Galactose + D-Glucose | cytosol | 3.2.1.108, 3.2.1.23 | k141_0_29 or k141_0_6 or k141_3_16 | -
B-galactosidase | H2O + Lactose → D-Galactose + D-Glucose | periplasm | 3.2.1.108, 3.2.1.23 | k141_0_35 | -
Malate decarboxylating oxidoreductase (decarboxylating) | D-Malate + NAD+ → CO2 + NADH + Pyruvate | cytosol | 1.1.1.83 | k141_42_23 | -
3-Methylbutanoyl-CoA:(acceptor) 2,3-oxidoreductase | FAD + Isovaleryl-CoA ⇌ 3-Methylbut-2-enoyl-CoA + FADH2 | cytosol | 1.3.8.4, 1.3.8.7, 1.3.99.10 | - | -
2-methylcitrate dehydratase | 2-Methylcitrate → Cis-2-Methylaconitate + H2O | cytosol | 4.2.1.79 | - | -
2-methylisocitrate dehydratase | Cis-2-Methylaconitate + H2O ⇌ Methylisocitrate | cytosol | 4.2.1.99 | k141_40_157 | -
Methylmalonyl-CoA decarboxylase | H+ + (S)-Methylmalonyl-CoA → CO2 + Propanoyl-CoA | cytosol | 4.1.1.41, 4.1.1.9 | k141_35_105 | -
Phosphate acetyltransferase | Phosphate + Propanoyl-CoA → CoA + Propanoyl phosphate | cytosol | 2.3.1.222, 2.3.1.8 | k141_43_35 | -
Propionate kinase | ADP + Propanoyl phosphate ⇌ ATP + Propionate (n-C3:0) | cytosol | 2.7.2.15 | k141_43_36 | -
2-Oxobutanoate formate lyase | 2-Oxobutanoate + CoA → Formate + Propanoyl-CoA | cytosol | 2.3.1.54 | k141_0_48 or k141_40_221 or (k141_40_221 and k141_40_222) | -
Phosphoglycolate phosphatase | 2-Phosphoglycolate + H2O → Glycolate + Phosphate | cytosol | 3.1.3.18 | k141_12_25 | -
Phosphomannomutase | D-Mannose 1-phosphate ⇌ D-Mannose 6-phosphate | cytosol | 5.4.2.8 | k141_20_5 or k141_35_214 or k141_43_64 | -
Mannose 6-phosphate phosphatase | H2O + D-Mannose 6-phosphate → D-Mannose + Phosphate | cytosol | - | k141_34_68 or k141_40_217 | -
Propane-1,2-diol:NADP+ 1-oxidoreductase | H+ + D-Lactaldehyde + NADPH → (R)-Propane-1,2-diol + NADP+ | cytosol | 1.1.1 | k141_40_45 or k141_45_97 | -
Ribose 5-phosphate phosphatase | H2O + Alpha-D-Ribose 5-phosphate → Phosphate + D-Ribose | periplasm | - | k141_12_39 | -
Ribulose-5-Phosphate Phosphatase | H2O + D-Ribulose 5-phosphate → Phosphate + D-Ribulose | cytosol | - | k141_52_66 | -
Sucrose hydrolyzing enzyme | H2O + Sucrose → D-Fructose + D-Glucose | cytosol | 2.4.1.10, 2.4.1.4, 2.4.1.9, 3.2.1.10, 3.2.1.20, 3.2.1.26, 3.2.1.48 | k141_3_4 or k141_40_37 | -
Trehalose-6-phosphate hydrolase | H2O + Alpha,alpha'-Trehalose 6-phosphate → D-Glucose 6-phosphate + D-Glucose | cytosol | 3.2.1.122, 3.2.1.93 | k141_3_4 | -
Uridine hydrolase | H2O + Uridine → D-Ribose + Uracil | cytosol | 3.2.2.3 | k141_40_22 | -
Xylose isomerase | D-Xylose ⇌ D-Xylulose | cytosol | 5.3.1.5 | k141_34_25 | -
Xylulokinase | ATP + D-Xylulose → ADP + H+ + D-Xylulose 5-phosphate | cytosol | 2.7.1.17 | k141_34_35 or k141_45_86 | -

Subsystem: Alternate Carbon Metabolism